A KEGG organism pathway
Organism: Enterobacter sp. T2 (Prokaryotes > Bacteria > Enterobacteria > Enterobacter)
Projected from a reference pathway through KEGG orthologs, so not all of it need apply to this organism.
Only part of this genome's gene assignments is listed here.

Reactions
* Malonyl-CoA + Acyl-carrier protein => Malonyl-[acyl-carrier protein]. Malonyl-CoA + Acyl-carrier protein <=> CoA + Malonyl-[acyl-carrier protein] (R01626, EC 2.3.1.39). Catalysed by [acyl-carrier-protein] S-malonyltransferase: fabD (G0034_08360).
* Apo-[acyl-carrier protein] => Acyl-carrier protein. CoA + Apo-[acyl-carrier protein] <=> Adenosine 3',5'-bisphosphate + Acyl-carrier protein (R01625, EC 2.7.8.7). Catalysed by holo-[acyl-carrier protein] synthase: G0034_17305; enterobactin synthetase component D / holo-[acyl-carrier protein] synthase: entD (G0034_05790).

Name of this pathway: Mycolic acid biosynthesis - Enterobacter sp. T2
KEGG pathway enz00074
Class: Metabolism > Lipid metabolism
